# Integrated stress response (ISR) signaling pathway - Pseudomonas chlororaphis PCL1606
KEGG pathway pcz04156
Organism: Pseudomonas chlororaphis PCL1606 (Prokaryotes > Bacteria > other Gammaproteobacteria > Pseudomonas)
Genes are placed on KEGG's reference pathway by orthology. The organism may not use every step.
Only part of this genome's gene assignments is listed here.
Class: Cellular Processes > Cell growth and death

## Genes
  PCL1606_14130: molecular chaperone GroEL [K04077; EC 5.6.1.7]
  PCL1606_02460: calcium transporter ChaC [K07232; EC 4.3.2.7]
